Butanoate metabolism in an organism or community that the file does not name
Subsystem of lane121s003965_shovill (franciscozorrilla/soil_auxo), a genome-scale metabolic model of an organism or community that the file does not name. It holds 4 reactions and 5 genes.
The model file names no subsystems; reactions are grouped by the subsystem or pathway that their identifiers have in BiGG, VMH, KEGG or MetaCyc, so a group may be only a fragment of its pathway.

- R R 2 3 Butanediol + NAD+ <=> R Acetoin + H+ + NADH in the cytosol. R R  butanediol dehydrogenase (EC 1.1.1.4), encoded by contig00011_13. MetaNetX MNXR96327.
- ATP + Butyrate (n-C4:0) <=> ADP + Butanoyl phosphate in the cytosol. Butyrate kinase (EC 2.7.2.7), encoded by contig00003_462. MetaNetX MNXR96349.
- Butanoyl-CoA + Phosphate <=> Butanoyl phosphate + CoA in the cytosol. Phosphate butyryltransferase (EC 2.3.1.19), encoded by contig00003_464 or contig00012_24. Rhea 20892, 20893; KEGG R01174; MetaNetX MNXR102390.
- CO2 + H2O <=> H+ + Bicarbonate in the cytosol. HCO3 equilibration reaction (EC 4.2.1.1), encoded by contig00002_614 (can also be spontaneous). Rhea 10748, 10749; KEGG R00132, R10092; MetaNetX MNXR100482.